One subsystem of Model Exported from COBRA Toolbox (emilpaulitz/PCM), a genome-scale metabolic model of Arabidopsis thaliana: 35 reactions and 69 genes.

1. carbamoyl-phosphate:L-aspartate carbamoyltransferase, EC 2.1.3.2
   Aspartate + Carbamoyl phosphate -> Orthophosphate + H+, proton + N-Carbamoyl-L-aspartate  (chloroplast)
   Genes: PYRB or lcl_NC_003074.8_prot_NP_001326915.1_3832 or lcl_NC_003074.8_prot_NP_188668.1_3833

2. ATP:dTDP phosphotransferase, EC 2.7.4.6
   Adenosine 5-triphosphate + H+, proton + dTDP <-> Adenosine 5-diphosphate + dTTP  (chloroplast)
   Genes: NDPK2 or lcl_NC_003075.7_prot_NP_001190817.1_4229 or lcl_NC_003075.7_prot_NP_192839.1_1559 or lcl_NC_003075.7_prot_NP_567690.1_4233 or lcl_NC_003076.8_prot_NP_568970.2_10125

3. ATP:UMP phosphotransferase, EC 2.7.4.14, 2.7.4.22
   Adenosine 5-triphosphate + Uridine 5-phosphate <-> Adenosine 5-diphosphate + Uridine diphosphate  (chloroplast)
   Genes: AT3G18680 or lcl_NC_003074.8_prot_NP_001327269.1_3487 or lcl_NC_003074.8_prot_NP_188498.1_3488

4. ATP:dCDP phosphotransferase, EC 2.7.4.6
   Adenosine 5-triphosphate + H+, proton + dCDP <-> Adenosine 5-diphosphate + dCTP  (chloroplast)
   Genes: NDPK2 or lcl_NC_003075.7_prot_NP_001190817.1_4229 or lcl_NC_003075.7_prot_NP_192839.1_1559 or lcl_NC_003075.7_prot_NP_567690.1_4233 or lcl_NC_003076.8_prot_NP_568970.2_10125

5. ATP:dUDP phosphotransferase, EC 2.7.4.6
   Adenosine 5-triphosphate + dUDP <-> Adenosine 5-diphosphate + dUTP  (chloroplast)
   Genes: NDPK2 or lcl_NC_003075.7_prot_NP_001190817.1_4229 or lcl_NC_003075.7_prot_NP_192839.1_1559 or lcl_NC_003075.7_prot_NP_567690.1_4233 or lcl_NC_003076.8_prot_NP_568970.2_10125

6. ATP:CMP phosphotransferase, EC 2.7.4.14, 2.7.4.25
   Adenosine 5-triphosphate + Cytidine 5-monophosphate <-> Adenosine 5-diphosphate + CDP  (chloroplast)
   Note: Imported from aragem model, gpr from Uniprot

7. ATP:CDP phosphotransferase, EC 2.7.4.6
   Adenosine 5-triphosphate + CDP -> Adenosine 5-diphosphate + Cytidine triphosphate  (chloroplast)
   Genes: NDPK2 or lcl_NC_003075.7_prot_NP_001190817.1_4229 or lcl_NC_003075.7_prot_NP_192839.1_1559 or lcl_NC_003075.7_prot_NP_567690.1_4233 or lcl_NC_003076.8_prot_NP_568970.2_10125

8. dUTP nucleotidohydrolase, EC 3.6.1.39
   H2O, water + dUTP -> Orthophosphate + H+, proton + dUDP  (chloroplast)
   Genes: lcl_NC_000932.1_prot_NP_051063.1_26 or lcl_NC_000932.1_prot_NP_051066.1_29 or lcl_NC_003070.9_prot_NP_001077844.1_12229 or lcl_NC_003070.9_prot_NP_001321305.1_5986 or lcl_NC_003070.9_prot_NP_001321589.1_1128 or lcl_NC_003070.9_prot_NP_001321590.1_1127 or lcl_NC_003070.9_prot_NP_174486.1_5798 or lcl_NC_003070.9_prot_NP_563766.3_1129 or lcl_NC_003070.9_prot_NP_563821.2_1575 or lcl_NC_003070.9_prot_NP_564563.1_7275 or lcl_NC_003070.9_prot_NP_564850.1_9796 or lcl_NC_003070.9_prot_NP_565198.1_12228 or lcl_NC_003071.7_prot_NP_001318329.1_4396 or lcl_NC_003071.7_prot_NP_001323509.1_4223 or lcl_NC_003071.7_prot_NP_001323510.1_4224 or lcl_NC_003071.7_prot_NP_001323511.1_4225 or lcl_NC_003071.7_prot_NP_001323599.1_4399 or lcl_NC_003071.7_prot_NP_001323600.1_4398 or lcl_NC_003071.7_prot_NP_180749.2_4397 or lcl_NC_003071.7_prot_NP_850156.1_4226 or lcl_NC_003071.7_prot_NP_850321.1_5904 or lcl_NC_003074.8_prot_NP_001190035.1_6721 or lcl_NC_003074.8_prot_NP_001325472.1_6718 or lcl_NC_003074.8_prot_NP_001325473.1_6719 or lcl_NC_003074.8_prot_NP_566912.2_6720 or lcl_NC_003075.7_prot_NP_193583.1_3167 or lcl_NC_003076.8_prot_NP_199405.2_6874 or lcl_NC_003076.8_prot_NP_568314.1_2622 or lcl_NC_003076.8_prot_NP_568490.4_4589 or lcl_NC_003076.8_prot_NP_568604.1_6152 or lcl_NC_003076.8_prot_NP_568746.1_7808
   Note: Evidence and GPR from Uniprot or BRENDA

9. ATP:dTMP phosphotransferase, EC 2.7.4.12, 2.7.4.9
   Adenosine 5-triphosphate + H+, proton + dTMP -> Adenosine 5-diphosphate + dTDP  (chloroplast)
   Genes: ZEU1
   Note: Imported from aragem model, gpr from Uniprot

10. ATP:thymidine 5'-phosphotransferase, EC 2.7.1.145, 2.7.1.21
   Adenosine 5-triphosphate + H+, proton + Thymidine -> Adenosine 5-diphosphate + dTMP  (chloroplast)
   Genes: TK1b
   Note: Imported from aragem model, gpr from Uniprot

11. ATP:deoxyuridine 5'-phosphotransferase, EC 2.7.1.145, 2.7.1.21
   Adenosine 5-triphosphate + H+, proton + Deoxyuridine -> Adenosine 5-diphosphate + dUMP  (chloroplast)
   Genes: TK1b
   Note: Imported from aragem model, gpr from Uniprot

12. 5,6-Dihydrouracil:NADP+ oxidoreductase, EC 1.3.1.2
   NADP+ + 5,6-Dihydrouracil <-> NADPH + H+, proton + Uracil  (chloroplast)
   Genes: PYD1 or lcl_NC_003074.8_prot_NP_188408.1_3328

13. 5,6-Dihydrothymine:NADP+ oxidoreductase, EC 1.3.1.2
   NADP+ + (R)-5,6-Dihydrothymine <-> NADPH + H+, proton + Thymine  (chloroplast)
   Genes: PYD1 or lcl_NC_003074.8_prot_NP_188408.1_3328

14. (S)-dihydroorotate amidohydrolase, EC 3.5.2.3
   H2O, water + (S)-Dihydroorotate <-> 2 H+, proton + N-Carbamoyl-L-aspartate  (chloroplast)
   Genes: lcl_NC_003075.7_prot_NP_001327985.1_4036 or lcl_NC_003075.7_prot_NP_194024.1_4037

15. dUTP nucleotidohydrolase, EC 3.6.1.23
   H2O, water + H+, proton + dUTP -> Diphosphate, Pyrophosphate + dUMP  (chloroplast)
   Genes: unknown gene
   Note: Evidence and GPR from Uniprot or BRENDA

16. UMP:diphosphate phospho-alpha-D-ribosyltransferase, EC 2.4.2.9
   Diphosphate, Pyrophosphate + Uridine 5-phosphate <-> Uracil + 5-Phosphoribosyl 1-pyrophosphate  (chloroplast)
   Genes: lcl_NC_003074.8_prot_NP_190958.1_7627 or lcl_NC_003074.8_prot_NP_850699.1_7628

17. orotidine-5'-phosphate:diphosphate phospho-alpha-D-ribosyl-transferase, EC 2.4.2.10
   Diphosphate, Pyrophosphate + Orotidine 5'-phosphate <-> 2 H+, proton + 5-Phosphoribosyl 1-pyrophosphate + Orotate  (chloroplast)
   Genes: Potri.003G198500 or Potri.001G026300
   Note: Evidence and GPR from Uniprot or BRENDA

18. 3-ureidopropanoate amidohydrolase, EC 3.5.1.6
   H2O, water + H+, proton + 3-Ureidopropionate -> CO2, carbon dioxide + Ammonia + beta-Alanine  (chloroplast)
   Genes: unknown gene
   Note: Evidence and GPR from Uniprot or BRENDA

19. cytidine aminohydrolase, EC 3.5.4.5
   H2O, water + H+, proton + Cytidine -> Ammonia + Uridine  (chloroplast)
   Genes: Potri.006G150600 or Potri.018G066400
   Note: Evidence and GPR from Uniprot or BRENDA

20. ATP:uridine 5'-phosphotransferase, EC 2.7.1.213, 2.7.1.48
   Adenosine 5-triphosphate + Uridine -> Adenosine 5-diphosphate + H+, proton + Uridine 5-phosphate  (chloroplast)
   Genes: lcl_NC_003074.8_prot_NP_189355.1_5085 or lcl_NC_003076.8_prot_NP_198903.1_5908
   Note: Imported from aragem model, gpr from Uniprot

21. UTP:formate 2'-oxidoreductase, EC 1.1.98.6
   Formate + Uridine triphosphate + H+, proton -> H2O, water + CO2, carbon dioxide + dUTP  (chloroplast)
   Note: Evidence and GPR from Uniprot or BRENDA

22. cytidine-5'-monophosphate phosphohydrolase, EC 3.1.3.5, 3.1.3.91
   H2O, water + Cytidine 5-monophosphate -> Orthophosphate + Cytidine  (chloroplast)
   Genes: lcl_NC_003076.8_prot_NP_199707.2_7457
   Note: Evidence and GPR from Uniprot or BRENDA

23. ATP:cytidine 5'-phosphotransferase, EC 2.7.1.213, 2.7.1.48
   Adenosine 5-triphosphate + Cytidine -> Adenosine 5-diphosphate + Cytidine 5-monophosphate + H+, proton  (chloroplast)
   Genes: lcl_NC_003074.8_prot_NP_189355.1_5085 or lcl_NC_003076.8_prot_NP_198903.1_5908
   Note: Imported from aragem model, gpr from Uniprot

24. ATP:pseudouridine 5'-phosphotransferase, EC 2.7.1.83
   Adenosine 5-triphosphate + H+, proton + Pseudouridine -> Adenosine 5-diphosphate + Pseudouridine 5'-phosphate  (chloroplast)
   Genes: Potri.004G151600 or Potri.004G152100
   Note: Evidence and GPR from Uniprot or BRENDA

25. uracil hydro-lyase (adding D-ribose 5-phosphate;pseudouridine-5'-phosphate-forming), EC 4.2.1.70
   2 H+, proton + Uracil + D-Ribose 5-phosphate <-> H2O, water + Pseudouridine 5'-phosphate  (chloroplast)
   Genes: Potri.013G154200 or Potri.009G048600 or Potri.002G014366 or Potri.005G199300 or Potri.002G014432 or Potri.005G247000 or Potri.001G254001
   Note: Evidence and GPR from Uniprot or BRENDA

26. uridine 5'-monophosphate phosphohydrolase, EC 3.1.3.5
   H2O, water + Uridine 5-phosphate -> Orthophosphate + Uridine  (chloroplast)
   Genes: lcl_NC_003076.8_prot_NP_199707.2_7457
   Note: Evidence and GPR from Uniprot or BRENDA

27. GTP:uridine 5'-phosphotransferase, EC 2.7.1.48
   Guanosine triphosphate + Uridine -> Guanosine diphosphate + H+, proton + Uridine 5-phosphate  (chloroplast)
   Genes: lcl_NC_003074.8_prot_NP_189355.1_5085 or lcl_NC_003076.8_prot_NP_198903.1_5908
   Note: Imported from aragem model, gpr from Uniprot

28. deoxycytidine aminohydrolase, EC 3.5.4.5
   H2O, water + H+, proton + Deoxycytidine -> Ammonia + Deoxyuridine  (chloroplast)
   Genes: Potri.006G150600 or Potri.018G066400
   Note: Evidence and GPR from Uniprot or BRENDA

29. dCMP aminohydrolase, EC 3.5.4.12
   H2O, water + H+, proton + dCMP -> Ammonia + dUMP  (chloroplast)
   Genes: Potri.012G097800 or Potri.015G096400
   Note: Evidence and GPR from Uniprot or BRENDA

30. 5,6-dihydrouracil amidohydrolase, EC 3.5.2.2
   H2O, water + 5,6-Dihydrouracil <-> 3-Ureidopropionate  (chloroplast)
   Genes: unknown gene
   Note: Evidence and GPR from Uniprot or BRENDA

31. dCTP aminohydrolase, EC 3.5.4.13
   H2O, water + dCTP -> Ammonia + 3 H+, proton + dUTP  (chloroplast)
   Note: Evidence and GPR from Uniprot or BRENDA

32. GTP:cytidine 5'-phosphotransferase, EC 2.7.1.48
   Guanosine triphosphate + Cytidine -> Guanosine diphosphate + Cytidine 5-monophosphate + H+, proton  (chloroplast)
   Genes: lcl_NC_003074.8_prot_NP_189355.1_5085 or lcl_NC_003076.8_prot_NP_198903.1_5908
   Note: Imported from aragem model, gpr from Uniprot

33. ATP:UDP phosphotransferase, EC 2.7.4.6
   Adenosine 5-triphosphate + Uridine diphosphate -> Adenosine 5-diphosphate + Uridine triphosphate  (chloroplast)
   Genes: NDPK2 or lcl_NC_003075.7_prot_NP_001190817.1_4229 or lcl_NC_003075.7_prot_NP_192839.1_1559 or lcl_NC_003075.7_prot_NP_567690.1_4233 or lcl_NC_003076.8_prot_NP_568970.2_10125

34. (S)-dihydroorotate:quinone oxidoreductase, EC 1.3.5.2
   Quinone + (S)-Dihydroorotate -> Hydroquinone + Orotate  (chloroplast)
   Genes: lcl_NC_003076.8_prot_NP_568428.1_3958
   Note: Evidence and GPR from Uniprot or BRENDA

35. orotidine-5'-phosphate carboxy-lyase (UMP-forming), EC 4.1.1.23
   Orotidine 5'-phosphate -> CO2, carbon dioxide + 2 H+, proton + Uridine 5-phosphate  (chloroplast)
   Genes: Potri.003G198500 or Potri.001G026300
   Note: Evidence and GPR from Uniprot or BRENDA

Subsystem: Pyrimidine metabolism